# Phosphatidylethanolamine Biosynthesis PE(18:1(11Z)/14:1(9Z)) (SMP0166843, PW168512)

Organism: Rattus norvegicus
Category: Metabolite Pathway / Metabolic
Propagated by homology from SMP0015230

## Summary
Phosphatidylethanolamines (PE) are a class of phospholipids that incorporate a phosphoric acid headgroup into a diacylglycerol backbone. They are the second most abundant phospholipid in eukaryotic cell membranes, and contrary to phosphatidylcholine, it is concentrated with phosphatidylserine in the cell membrane's inner leaflet. In Homo sapiens, there exist two phosphatidylethanolamine biosynthesis pathways. In the visualization, all enzymes that are dark green in colour are membrane-localized. The first pathway synthesizes phosphatidylethanolamine from ethanolamine via the Kennedy pathway. First, the cytosol-localized enzyme choline/ethanolamine kinase catalyzes the conversion of choline into phosphocholine. Second, choline-phosphate cytidylyltransferase, localized to the endoplasmic reticulum membrane, catalyzes the conversion of phosphocholine to CDP-choline. Last, choline/ethanolaminephosphotransferase catalyzes phosphatidylcholine biosynthesis from CDP-choline. It requires either magnesium or manganese ions as cofactors. Phosphatidylethanolamine is also synthesized from phosphatidylserine at the mitochondrial inner membrane by phosphatidylserine decarboxylase. Phosphatidylserine, itself, is synthesized using a base-exchange reaction with phosphatidylcholine. This reaction is catalyzed by phosphatidylserine synthase which is located in the endoplasmic reticulum membrane.

## Proteins
Choline/ethanolamine kinase; Choline-phosphate cytidylyltransferase B; PhosphatidylSerine SYnthase; Choline/EthanolaminePhosphoTransferase

## Genes in the diagram
Etnk2, Pcyt1b, Ptdss1, Pisd, Selenoi

## Metabolites
Adenosine diphosphate; Adenosine triphosphate; Carbon dioxide; CDP-ethanolamine; Choline; Cytidine monophosphate; Cytidine triphosphate; DG(18:1(11Z)/14:1(9Z)/0:0); Ethanolamine; Hydrogen Ion; L-Serine; O-Phosphoethanolamine; PC(18:1(11Z)/14:1(9Z)); PE(18:1(11Z)/14:1(9Z)); Phosphatidylcholine; PS(18:1(11Z)/14:1(9Z)); Pyrophosphate

## Reactions among these elements
1. Ethanolamine + Adenosine triphosphate => O-Phosphoethanolamine + Adenosine diphosphate + Hydrogen Ion; catalysed by Choline/ethanolamine kinase (Chka)
2. CDP-ethanolamine + DG(18:1(11Z)/14:1(9Z)/0:0) => Cytidine monophosphate + PE(18:1(11Z)/14:1(9Z)); catalysed by Choline/ethanolaminephosphotransferase
3. PC(18:1(11Z)/14:1(9Z)) + L-Serine => Choline + PS(18:1(11Z)/14:1(9Z)); catalysed by Phosphatidylserine synthase
4. PS(18:1(11Z)/14:1(9Z)) => PE(18:1(11Z)/14:1(9Z)) + Carbon dioxide; catalysed by Phosphatidylserine decarboxylase

## References
PMID 15057822, PMID 15632090, PMID 22673903